One subsystem of SRR9274651.asm1 (Gibbons-Lab/2021_microbiome_course_data), a genome-scale metabolic model of an organism or community that the file does not name: 5 reactions and 3 genes.
The model file names no subsystems; reactions are grouped by the subsystem or pathway that their identifiers have in BiGG, VMH, KEGG or MetaCyc, so a group may be only a fragment of its pathway.

1. Acetyl-CoA C-acyltransferase (hexanoyl-CoA) (r), EC 2.3.1.9
   Acetyl-CoA + Hexanoyl-CoA (n-C6:0CoA) ⇌ 3-Oxooctanoyl-CoA + Coenzyme A  (cytosol)

2. Acetyl-CoA carboxylase, EC 6.4.1.2
   Acetyl-CoA + ATP + Bicarbonate → ADP + H+ + Malonyl CoA + Phosphate  (cytosol)
   Genes: k141_1_380 or k141_1_381 or (k141_1_380 and k141_1_381)

3. Malonyl-CoA-ACP transacylase, EC 2.3.1.-, 2.3.1.0, 2.3.1.39, 2.3.1.85, 2.3.1.86
   Acyl carrier protein + Malonyl CoA ⇌ Coenzyme A + Malonyl-[acyl-carrier protein]  (cytosol)
   Genes: k141_1_382

4. Acyl-CoA dehydrogenase (decanoyl-CoA), EC 1.3.99.3
   Decanoyl-CoA (n-C10:0CoA) + Flavin adenine dinucleotide oxidized ⇌ Trans-Dec-2-enoyl-CoA + Flavin adenine dinucleotide reduced  (cytosol)

5. 3-cis-2-trans-enoyl-CoA isomerase, EC 5.3.3.8
   Tetradecenoyl-CoA (n-C14:1CoA) ⇌ Trans-Tetradec-2-enoyl-CoA  (cytosol)

Subsystem: Membrane Lipid Metabolism